Generated from BioCyc Pathway/Genome Database (SystemsBioinformatics/pub-data): pyruvate decarboxylation to acetyl CoA
Organism: an organism or community that the file does not name
5 reactions and 7 genes.
The model file names no subsystems; reactions are grouped by the subsystem or pathway that their identifiers have in BiGG, VMH, KEGG or MetaCyc, so a group may be only a fragment of its pathway.

reaction | equation | compartment | EC | gene rule | PMID
RXN0-1132 | a [pyruvate dehydrogenase E2 protein] N6-dihydrolipoyl-L-lysine + NAD+ -> a [pyruvate dehydrogenase E2 protein] N6-lipoyl-L-lysine + NADH + H+ | CCO-CYTOSOL | 1.8.1.4 | (BP1729) or (BP1126) or (BP0995) or (BP0618) | -
2-(alpha-hydroxyethyl)-TPP:[dihydrolipoyllysine-residue acetyltransferase]-lipoyllysine acetyltransferase | 2-(alpha-hydroxyethyl)thiamine diphosphate + a [pyruvate dehydrogenase E2 protein] N6-lipoyl-L-lysine -> a [pyruvate dehydrogenase E2 protein] N6-S-acetyldihydrolipoyl-L-lysine + thiamine diphosphate | CCO-CYTOSOL | - | (BP0993) or (BP1121) | -
Dihydrolipoamide S-acetyltransferase | CoA + a [pyruvate dehydrogenase E2 protein] N6-S-acetyldihydrolipoyl-L-lysine -> acetyl-CoA + a [pyruvate dehydrogenase E2 protein] N6-dihydrolipoyl-L-lysine | CCO-CYTOSOL | 2.3.1.12 | BP0994 | -
pyruvate:thiamin diphosphate acetaldehydetransferase | H+ + pyruvate + thiamine diphosphate -> 2-(alpha-hydroxyethyl)thiamine diphosphate + CO2 | CCO-CYTOSOL | - | (BP0993) or (BP1121) | -
RXN0-1134 | pyruvate + a [pyruvate dehydrogenase E2 protein] N6-lipoyl-L-lysine + H+ -> a [pyruvate dehydrogenase E2 protein] N6-S-acetyldihydrolipoyl-L-lysine + CO2 | CCO-CYTOSOL | 1.2.4.1 | (BP1121) or (BP0993) | -

Genes: BP1729, BP1126, BP0995, BP0618, BP0993, BP1121, BP0994